UBIQUINONE AND OTHER TERPENOID-QUINONE SYNTHESIS in an organism or community that the file does not name
Subsystem of AUG25_reduced_model_CF_WT_P6_Bio141 (LewisLabUCSD/iCHO3K), a genome-scale metabolic model of an organism or community that the file does not name. It holds 19 reactions and 7 genes.

1. Sulfide:quinone oxidoreductase, mitochondrial (SQOR2m)
   2 proton + ubiquinone-10 + reduced glutathione + hydrosulfide => ubiquinol-10 + s-sulfanylglutathione  (mitochondrion)
   Genes: Sqor

2. Sulfide:quinone oxidoreductase, mitochondrial (SQORm)
   ubiquinone-10 + hydrosulfide + hydrogen cyanide => ubiquinol-10 + thiocyanate  (mitochondrion)
   Genes: Sqor

3. 3,4 Hydroxyphenyl lactate formation (34HPLFM), EC 1.1.1.222, 1.1.1.237
   proton + nicotinamide adenine dinucleotide - reduced + 3-(4-hydroxyphenyl)pyruvate => nicotinamide adenine dinucleotide + 3 4 hydroxyphenyl lactate c9h9o4  (mitochondrion)
   Genes: Mdh2

4. 4-hydroxycinnamate formation (T4HCINNMFM), EC 4.2.1.-
   3 4 hydroxyphenyl lactate c9h9o4 => h2o + 4-Coumarate  (mitochondrion)

5. p-coumaroyl-CoA formation (COUCOAFm), EC 6.2.1.12
   coenzyme a + atp c10h12n5o13p3 + 4-Coumarate => amp c10h12n5o7p + diphosphate + p coumaroyl coa c30h38n7o18p3s1  (mitochondrion)

6. 4-hydroxybenzoyl-CoA formation (4HBZCOAFm)
   h2o + coenzyme a + nicotinamide adenine dinucleotide + p coumaroyl coa c30h38n7o18p3s1 => acetyl-coa + proton + nicotinamide adenine dinucleotide - reduced + 4 hydroxybenoyl coa c28h36n7o18p3s  (mitochondrion)

7. 4-hydroxybenzoate formation (4HBZFm), EC 3.1.2.23
   h2o + 4 hydroxybenoyl coa c28h36n7o18p3s => coenzyme a + proton + 4-hydroxybenzoate  (mitochondrion)

8. Hydroxybenzoate Decaprenyltransferase (HBZOPT10m), EC 2.5.1.39
   all trans decaprenyl diphosphate + 4-hydroxybenzoate => diphosphate + 3-decaprenyl-4-hydroxybenzoate  (mitochondrion)
   Genes: Coq2

9. Hydroxylation of 3-Decaprenyl-4-hydroxybenzoate (NADPH) (3DPHBH2)
   proton + o2 + nicotinamide adenine dinucleotide phosphate - reduced + 3-decaprenyl-4-hydroxybenzoate => h2o + nicotinamide adenine dinucleotide phosphate + 3-decaprenyl-4,5-dihdydroxybenzoate  (mitochondrion)
   Genes: Coq6

10. dihydroxydecaprenylbenzoate methyltransferase (DHDPBMTm)
   s-adenosyl-l-methionine + 3-decaprenyl-4,5-dihdydroxybenzoate => proton + s-adenosyl-l-homocysteine + 3-decaprenyl-4-hydroxy-5-methoxybenzoate  (mitochondrion)
   Genes: Coq3

11. 3-Decaprenyl-4-hydroxy-5-methoxybenzoate decarboxylation (DPHMBDCm), EC 4.1.1
   proton + 3-decaprenyl-4-hydroxy-5-methoxybenzoate => co2 + 2-decaprenyl-6-methoxyphenol  (mitochondrion)

12. Ubiquinone biosynthesis monooxgenase COQ6 (COQ6m)
   o2 + 2-decaprenyl-6-methoxyphenol => h2o + 2-decaprenyl-6-methoxy-1,4-benzoquinone  (mitochondrion)
   Genes: Coq6

13. Ubiquinone biosynthesis methyltransferase COQ5 (COQ5m)
   s-adenosyl-l-methionine + 2-decaprenyl-6-methoxy-1,4-benzoquinone => proton + s-adenosyl-l-homocysteine + 2-decaprenyl-3-methyl-6-methoxy-1,4-benzoquinone  (mitochondrion)
   Genes: Coq5

14. Ubiquinone biosynthesis COQ7 (COQ7m)
   proton + o2 + nicotinamide adenine dinucleotide phosphate - reduced + 2-decaprenyl-3-methyl-6-methoxy-1,4-benzoquinone => h2o + nicotinamide adenine dinucleotide phosphate + 2-decaprenyl-3-methyl-5-hydroxy-6-methoxy-1,4-benzoquinone  (mitochondrion)
   Genes: Coq7

15. methyltransferase COQ3 (COQ3m)
   s-adenosyl-l-methionine + 2-decaprenyl-3-methyl-5-hydroxy-6-methoxy-1,4-benzoquinone => proton + ubiquinone-10 + s-adenosyl-l-homocysteine  (mitochondrion)
   Genes: Coq3

16. HMR 6907 (HMR_6907)
   3 proton + o2 + nicotinamide adenine dinucleotide phosphate - reduced + 2-decaprenyl-6-methoxyphenol => h2o + nicotinamide adenine dinucleotide phosphate + 2-methoxy-6-all trans-decaprenyl-2-methoxy-1,4-benzoquinol  (mitochondrion)
   Genes: Coq6

17. 2-Methoxy-6-Polyprenyl-1, 4-Benzoquinol Methylase (HMR_6908)
   s-adenosyl-l-methionine + 2-methoxy-6-all trans-decaprenyl-2-methoxy-1,4-benzoquinol => proton + s-adenosyl-l-homocysteine + 6-methoxy-3-methyl-2-all-trans-decaprenyl-1,4-benzoquinol  (mitochondrion)
   Genes: Coq5

18. HMR 6909 (HMR_6909)
   proton + o2 + nicotinamide adenine dinucleotide phosphate - reduced + 6-methoxy-3-methyl-2-all-trans-decaprenyl-1,4-benzoquinol => h2o + nicotinamide adenine dinucleotide phosphate + 3-demethylubiquinol-10  (mitochondrion)
   Genes: Coq7

19. 3-Demethylubiquinol 3-O-Methyltransferase (HMR_6910)
   s-adenosyl-l-methionine + 3-demethylubiquinol-10 => 3 proton + ubiquinol-10 + s-adenosyl-l-homocysteine  (mitochondrion)
   Genes: Coq3